AGORA2 Lactobacillus fermentum IFO 3956: Glyoxylate and dicarboxylate metabolism
Organism: Lactobacillus fermentum IFO 3956
4 reactions and 2 genes.
Reactions are grouped by the subsystem they have in other AGORA2 strains.

reaction | equation | compartment | EC | gene rule | PMID
Glycolate dehydrogenase (NAD) | glyoxylate + H+ + NADH -> glycolate + NAD+ | cytoplasm | 1.1.1.26 | 334390.12.peg.182 and 334390.12.peg.182 | -
Glycolate Dehydrogenase (NADP) | glyoxylate + H+ + NADPH -> glycolate + NADP+ | cytoplasm | 1.1.1.79 | 334390.12.peg.182 and 334390.12.peg.182 | -
tartronate semialdehyde reductase irreversible | 2-Hydroxy-3-oxopropanoate + H+ + NADH -> D-glycerate + NAD+ | cytoplasm | - | 334390.12.peg.1946 | -
tartronate semialdehyde reductase, NADP | 2-Hydroxy-3-oxopropanoate + H+ + NADPH <-> D-glycerate + NADP+ | cytoplasm | 1.1.1.60 | 334390.12.peg.1946 | -

Genes: 334390.12.peg.182, 334390.12.peg.1946